One subsystem of iJN1463_irrev (pnnl/ChatGEM), a genome-scale metabolic model of Pseudomonas putida KT2440: 31 reactions.
The model file names no subsystems; reactions are grouped by the subsystem or pathway that their identifiers have in BiGG, VMH, KEGG or MetaCyc, so a group may be only a fragment of its pathway.

Boundary reactions, cytosol, leaves the system: 5'-deoxyribose; S-Adenosyl-4-methylthio-2-oxobutanoate; C100 Medium chain length aliphatic Polyhydroxyalkanote; C100 Medium chain length phenyl Polyhydroxyalkanoate; C101 Medium chain length aliphatic Polyhydroxyalkanote; C120 Medium chain length Polyhydroxyalkanoate; C121 Medium chain length Polylydroxyalkanoate; C121d5 Medium chain length Polyhydroxyalkanoate; C140 Medium chain length Polylydroxyalkanoate; C141 Medium chain length Polyhydroxyalkanoate; C141 Medium chain length Polyhydroxyalkanoate cis 5; C142 Medium chain length Polyhydroxyalkanoate; C40 Medium chain length aliphatic Polyhydroxyalcanoate; C40 Medium chain length acetylthio Polyhydroxyalkanoate; C40 Medium chain length phenyl Polyhydroxyalkanoate; C50 Medium chain length aliphatic Polyhydroxyalkanoate; C50 Medium chaing length phenyl Polyhydroxyalkanoate; C60 Medium chain length aliphatic Polyhydroxyalkanoate; C60 Medium chain length acetylthio Polyhydroxyalkanoate; C60 Medium chaing length phenyl Polyhydroxyalkanoate; C70 Medium chain length aliphatic Polyhydroxyalkanoate; C70 Medium chain length phenyl Polyhydroxyalkanoate; C80 Medium chain length aliphatic Polyhydroxyalkanoate; C80 Medium chain length phenyl Polyhydroxyalkanoate; C90 Medium chain length aliphatic Polyhydroxyalkanoate; C90 Medium chain length phenyl Polyhydroxyalkanoate; N-acetylmuramate 6-phosphate; Polyphosphate 50; N-Acetyl-D-glucosamine; 1,2-Dioxopropanoic acid; Tripeptide derivated from pqq biosynthesis.

Subsystem: Intracellular demand